Acetobacter_nitrogenifigens_DSM_23921_SEED_model (sandialabs/RetSynth): Lysine degradation
Organism: Acetobacter nitrogenifigens DSM 23921 = NBRC 105050
5 reactions and 5 genes.
The model file names no subsystems; reactions are grouped by the subsystem or pathway that their identifiers have in BiGG, VMH, KEGG or MetaCyc, so a group may be only a fragment of its pathway.

reaction | equation | compartment | EC | gene rule | PMID
Butanoyl-CoA:(acceptor) 2,3-oxidoreductase | H+ + Crotonyl-CoA + NADH => NAD + Butyryl-CoA | cytosol_0 | 1.3.99.2 | kb|g.206997.CDS.2763 | -
L-Lysine 2,3-aminomutase | L-Lysine <=> L-beta-Lysine | cytosol_0 | 5.4.3.2 | kb|g.206997.CDS.909 | -
L-Lysine carboxy-lyase | H+ + L-Lysine => CO2 + Cadaverine | cytosol_0 | 4.1.1.18 | kb|g.206997.CDS.767 | -
L-Pipecolate:oxygen 1,6-oxidoreductase | L-Pipecolate + O2 => delta1-Piperideine-6-L-carboxylate + H2O2 | cytosol_0 | 1.5.3.7 | kb|g.206997.CDS.417 or kb|g.206997.CDS.1677 | -
6-Amino-2-oxohexanoate cyclation | 2-Oxo-6-aminocaproate => delta1-Piperideine-2-carboxylate + H+ + H2O | cytosol_0 | - | unknown gene | -

Genes: kb|g.206997.CDS.2763, kb|g.206997.CDS.909, kb|g.206997.CDS.767, kb|g.206997.CDS.417, kb|g.206997.CDS.1677